Model Exported from COBRA Toolbox (h-escoffier/MetabolicMediaLibrary): Aminosugar metabolism
Organism: Homo sapiens
34 reactions and 31 genes.

reaction | equation | compartment | EC | gene rule | PMID
N-Acetylgalactosamine Kinase | ATP + N-Acetyl-D-Galactosamine => H+ + ADP + N-Acetyl-D-Galactosamine 1-Phosphate | cytoplasm | 2.7.1.157, 2.7.1.162 | - | -
UDP-N-Acetylgalactosamine Diphosphorylase | H+ + N-Acetyl-D-Galactosamine 1-Phosphate + Uridine-5'-TrIphosphate => Diphosphate + Uridine-5'-Diphosphate-N-Acetyl-D-Galactosamine | cytoplasm | 2.7.7.83 | - | -
UDP-N-Acetylglucosamine 4-Epimerase | Uridine-5'-Diphosphate-N-Acetyl-Alpha-D-Glucosamine <=> Uridine-5'-Diphosphate-N-Acetyl-D-Galactosamine | cytoplasm | 5.1.3.7 | GALE or GALE | -
N-Acetylgalactosamine Kinase (ITP) | N-Acetyl-D-Galactosamine + Iinosine-5'-Triphosphate => H+ + N-Acetyl-D-Galactosamine 1-Phosphate + Inosine-5'-Diphosphate | cytoplasm | - | - | -
N-Acetylneuraminate 9-Phosphate Pyruvate-Lyase (Pyruvate-Phosphorylating) | H2O + Phosphoenolpyruvate + D-Mannose 6-Phosphate => Orthophosphate + 2-Keto-3-Deoxy-D-Glycero-D-Galactononic Acid 9-Phosphate | cytoplasm | 2.5.1.56 | NANS | 10749855
2-Keto-3Deoxy-D-Glycero-D-Galactononic Acid Phosphohydrolase | H2O + 2-Keto-3-Deoxy-D-Glycero-D-Galactononic Acid 9-Phosphate => Orthophosphate + 2-Keto-3-Deoxy-D-Glycero-D-Galactononic Acid | cytoplasm | - | - | -
Chitinase | 2 H2O + Chitin => 3 N-Acetyl-D-Glucosamine | cytoplasm | 3.2.1.14 | CHIA or MANSC1 or CHIT1 | 11085997
N-Acetylglucosamine Kinase | ATP + N-Acetyl-D-Glucosamine => H+ + ADP + N-Acetyl-D-Glucosamine 6-Phosphate | cytoplasm | 2.7.1.59 | NAGK | 10824116
Phosphoacetylglucosamine Mutase | N-Acetyl-D-Glucosamine 6-Phosphate <=> N-Acetyl-D-Glucosamine 1-Phosphate | cytoplasm | 5.4.2.3 | PGM3 | 11004509
UDP-N-Acetylglucosamine Diphosphorylase | H+ + N-Acetyl-D-Glucosamine 1-Phosphate + Uridine-5'-TrIphosphate => Diphosphate + Uridine-5'-Diphosphate-N-Acetyl-Alpha-D-Glucosamine | cytoplasm | 2.7.7.23 | UAP1 or UAP1L1 | 9603950
UDP-N-Acetyl-D-Glucosamine 2-Epimerase (Hydrolysis) | H2O + Uridine-5'-Diphosphate-N-Acetyl-Alpha-D-Glucosamine => H+ + Uridine Diphosphate + N-Acetyl-D-Mannosamine | cytoplasm | 5.1.3.14 | GNE | 10330343, 10431835
N-Acetylneuraminate Lyase (Reversible) | N-Acetylneuraminate <=> Pyruvate + N-Acetyl-D-Mannosamine | cytoplasm | 4.1.3.3 | - | -
N-Acetyl-D-Mannosamine Kinase | ATP + N-Acetyl-D-Mannosamine => H+ + ADP + N-Acetyl-D-Mannosamine 6-Phosphate | cytoplasm | 2.7.1.60 | GNE or NAGK | 10330343, 10431835, 11308027
N-Acetylneuraminate 9-Phosphate Pyruvate-Lyase (Pyruvate-Phosphorylating) | H2O + N-Acetyl-D-Mannosamine 6-Phosphate + Phosphoenolpyruvate => Orthophosphate + N-Acetylneuraminate 9-Phosphate | cytoplasm | 2.5.1.56 | NANS | 10749855
N-Acetylneuraminate 9-Phosphate Phosphohydrolase | H2O + N-Acetylneuraminate 9-Phosphate => Orthophosphate + N-Acetylneuraminate | cytoplasm | 3.1.3.29 | NANP or ACP5 or ACP6 | -
CMP Sialic Acid Synthase | N-Acetylneuraminate + Cytidine-5'-Triphosphate => Diphosphate + Cytidine-5'-Monophosphate-N-Acetyl-Beta-Neuraminate | cytoplasm | 2.7.7.43 | CMAS | 9689047
N-Acetylneuraminate, Ferrocytochrome-B5:Oxygen Oxidoreductase (N-Acetyl-Hydroxylating) | Oxygen + H+ + NADH + N-Acetylneuraminate => H2O + NAD+ + NeuNGc | cytoplasm | 1.14.18.2 | - | 11522391, 12192086
N-Acetylglucosamine 2-Epimerase | N-Acetyl-D-Glucosamine <=> N-Acetyl-D-Mannosamine | cytoplasm | 5.1.3.8 | RENBP | 12499362
N-Acetylglucosamine-6-Phosphate Deacetylase | H2O + N-Acetyl-D-Glucosamine 6-Phosphate => D-Glucosamine-6-Phosphate + Acetate | cytoplasm | 3.5.1.25 | AMDHD2 | -
N-Acetylglucosamine-6-Phosphate Synthase | Acetyl Coenzyme A + D-Glucosamine-6-Phosphate => H+ + CoA + N-Acetyl-D-Glucosamine 6-Phosphate | cytoplasm | 2.3.1.4 | GNPNAT1 | -
Glucosamine-6-Phosphate Deaminase | H2O + D-Glucosamine-6-Phosphate => Ammonium + D-Fructose 6-Phosphate | cytoplasm | 3.5.99.6 | GNPDA2 or GNPDA1 | 9714720
Glutamine-Fructose-6-Phosphate Transaminase | L-Glutamine + D-Fructose 6-Phosphate => L-Glutamate + D-Glucosamine-6-Phosphate | cytoplasm | 2.6.1.16 | GFPT1 or GFPT2 | 10198162, 11842094, 1460020
Chitinase, Extracellular | 2 H2O + Chitin => 3 N-Acetyl-D-Glucosamine | extracellular | 3.2.1.14 | CHIA | 11085997
CMP Sialic Acid Synthase, Nuclear | N-Acetylneuraminate + Cytidine-5'-Triphosphate => Cytidine-5'-Monophosphate-N-Acetyl-Beta-Neuraminate + Diphosphate | nucleus | 2.7.7.43 | CMAS | 9689047
Hexokinase (D-Glucosamine:ATP) | ATP + D-Glucosamine => H+ + ADP + D-Glucosamine-6-Phosphate | cytoplasm | 2.7.1.1 | GCK or HK2 or HK1 or GCK or HKDC1 or HK1 or GCK or HK1 or HK1 or HK3 or HK1 | -
UDP-N-Acetyl-D-Glucosamine 2-Epimerase | H2O + Uridine-5'-Diphosphate-N-Acetyl-Alpha-D-Glucosamine => H+ + Uridine Diphosphate + N-Acetyl-D-Mannosamine | endoplasmic_reticulum | 5.1.3.14 | GNE | 10431835, 15748884, 3740419, 4337336, 5063602, 5417402, 9305887, 9305888
Hexokinase | Iinosine-5'-Triphosphate + D-Glucosamine => H+ + Inosine-5'-Diphosphate + D-Glucosamine-6-Phosphate | cytoplasm | 2.7.1.1 | HK1 or HK2 or HK3 | 16906315, 7061426, 7150652, 8717435
Hexokinase | Deoxyadenosine Triphosphate + D-Glucosamine => H+ + D-Glucosamine-6-Phosphate + Deoxyadenosine Diphosphate | cytoplasm | 2.7.1.1 | HK1 or HK2 or HK3 | 16906315, 7061426, 7150652, 8717435
GDP-L-Fucose:NADP+ 4-Oxidoreductase (3, 5-Epimerizing) | H+ + NADH + Guanosine-5'-Diphosphate-4-Dehydro-6-Deoxy-Alpha-D-Mannose => NAD+ + Guanosine-5'-Diphosphate-L-Fucose | cytoplasm | 1.1.1.271 | GFUS | 10410995, 2428310, 9603974
Chitinase | H2O + 2 Chitin => 3 Chitobiose | extracellular | - | CHIT1 or CHIA | 17267599
Transport Reaction | Chitobiose [extracellular] => Chitobiose [lysosome] | several | - | - | 17267599
Beta-N-Acetylhexosaminidase | H2O + Chitobiose => 2 N-Acetyl-D-Glucosamine | lysosome | 3.2.1.52 | HEXB and OGA and HEXA | 10481922, 2423070, 6219664, 758959
UDP-D-Glucuronate Carboxy-Lyase (UDP-D-Xylose-Forming) | H+ + Uridine-5'-Diphosphate-Glucuronate => CO2 + Uridine-5'-Diphosphate-Alpha-D-Xylose | endoplasmic_reticulum | 4.1.1.35 | UXS1 | 11877387
DTDPglucose 4-Epimerase | Deoxythymidine-5'-Phosphate-D-galactose <=> Deoxythymidine-5'Diphosphate-Glucose | cytoplasm | 5.1.3.2 | GALE | -

Genes: GNPNAT1, NAGK, PGM3, NANS, NANP, ACP5, ACP6, CHIA, MANSC1, CHIT1, CMAS, GCK, HK2, HK1, HKDC1, HK3, GNE, HEXB, OGA, HEXA, GFUS, GFPT1, GFPT2, GALE, UAP1, UAP1L1, AMDHD2, GNPDA2, GNPDA1, RENBP, UXS1